Path2Models BMID000000140936: Phenylalanine, tyrosine and tryptophan biosynthesis
Organism: Leptospira borgpetersenii serovar Hardjo-bovis (strain L550)
29 reactions and 18 genes.
The model assigns no subsystems; reactions are grouped by the KEGG pathway of their KEGG reaction, so a group may be only a fragment of its pathway. Arrows are two-way because the pipeline did not curate directions.

reaction | equation | compartment | EC | gene rule | PMID
L-serine hydro-lyase [adding 1-C-(indol-3-yl)glycerol 3-phosphate; L-tryptophan and glyceraldehyde-3-phosphate-forming] | H2O + D-glyceraldehyde 3-phosphate + L-tryptophan zwitterion <-> L-serine + (1S,2R)-1-C-(indol-3-yl)glycerol 3-phosphate(2-) | intracellular | 4.2.1.20 | LBL_0928 or LBL_0929 | -
(1S,2R)-1-C-(indol-3-yl)glycerol 3-phosphate D-glyceraldehyde-3-phosphate-lyase | indole + D-glyceraldehyde 3-phosphate <-> (1S,2R)-1-C-(indol-3-yl)glycerol 3-phosphate(2-) | intracellular | 4.1.2.8, 4.2.1.20 | LBL_0929 | -
1-(2-Carboxyphenylamino)-1-deoxy-D-ribulose-5-phosphate carboxy-lyase(cyclizing) | H(+) + 1-(2-carboxylatophenylamino)-1-deoxy-D-ribulose 5-phosphate(3-) <-> CO(2) + H2O + (1S,2R)-1-C-(indol-3-yl)glycerol 3-phosphate(2-) | intracellular | 4.1.1.48 | LBL_2288 | -
prephenate hydro-lyase (decarboxylating; phenylpyruvate-forming) | H(+) + prephenate <-> CO(2) + H2O + keto-phenylpyruvate | intracellular | 1.3.1.12, 4.2.1.51, 4.2.1.91 | LBL_2101 | -
L-arogenate hydro-lyase (decarboxylating; L-phenylalanine-forming) | H(+) + L-arogenate(1-) <-> CO(2) + H2O + L-phenylalanine | intracellular | 4.2.1.51, 4.2.1.91 | LBL_2101 | -
Prephenate:NAD+ oxidoreductase(decarboxylating) | prephenate + NAD(+) <-> NADH(2-) + CO(2) + 3-(4-hydroxyphenyl)pyruvate | intracellular | 1.3.1.12, 1.3.1.43, 1.3.1.52 | LBL_2100 | -
L-tyrosine:2-oxoglutarate aminotransferase | 2-oxoglutarate + L-tyrosine zwitterion <-> 3-(4-hydroxyphenyl)pyruvate + L-glutamate | intracellular | 2.6.1.1, 2.6.1.5, 2.6.1.57, 2.6.1.9 | LBL_1402 or LBL_2212 | -
Prephenate:NADP+ oxidoreductase(decarboxylating) | CO(2) + 3-(4-hydroxyphenyl)pyruvate + NADPH <-> NADP(+) + prephenate | intracellular | 1.3.1.13, 1.3.1.43 | LBL_2100 | -
Shikimate:NADP+ 3-oxidoreductase | H(+) + NADPH + 3-Dehydroshikimate <-> NADP(+) + shikimate | intracellular | 1.1.1.25, 1.1.1.282 | LBL_0779 | -
ATP:shikimate 3-phosphotransferase | H(+) + 3-phosphoshikimate + ADP <-> ATP + shikimate | intracellular | 2.7.1.71 | LBL_4121 | -
Shikimate:pyrroloquinoline-quinone 3-oxidoreductase | 3-Dehydroshikimate + pyrroloquinoline quinol(3-) <-> pyrroloquinoline quinone + shikimate | intracellular | 1.1.5.8, 1.1.99.25 | LBL_0779 | -
shikimate:NAD+ 3-oxidoreductase | H(+) + NADH(2-) + 3-Dehydroshikimate <-> shikimate + NAD(+) | intracellular | 1.1.1.-, 1.1.1.25, 1.1.1.282 | LBL_0779 | -
L-phenylalanine:NAD+ oxidoreductase (deaminating) | H2O + NAD(+) + L-phenylalanine <-> H(+) + NADH(2-) + NH4(+) + keto-phenylpyruvate | intracellular | 1.4.1.20, 1.4.1.9 | LBL_1402 or LBL_2212 | -
chorismate pyruvate-lyase (amino-accepting; anthranilate-forming) | H(+) + anthranilate + H2O + pyruvate <-> NH4(+) + chorismate(2-) | intracellular | 4.1.3.27 | LBL_0212 or LBL_0213 | -
5-O-(1-Carboxyvinyl)-3-phosphoshikimate phosphate-lyase (chorismate-forming) | chorismate(2-) + phosphate <-> 5-O-(1-carboxylatovinyl)-3-phosphonatoshikimate | intracellular | 4.2.3.5 | LBL_2947 | -
Phosphoenolpyruvate:3-phosphoshikimate 5-O-(1-carboxyvinyl)-transferase | 3-phosphoshikimate + phosphoenolpyruvate <-> 5-O-(1-carboxylatovinyl)-3-phosphonatoshikimate + phosphate | intracellular | 2.5.1.19 | LBL_2099 | -
Chorismate pyruvate-lyase (amino-accepting) | H(+) + anthranilate + pyruvate + L-glutamate <-> chorismate(2-) + L-glutamine zwitterion | intracellular | 4.1.3.27 | LBL_0212 or LBL_0213 | -
Chorismate pyruvatemutase | chorismate(2-) <-> prephenate | intracellular | 5.4.99.5 | LBL_2101 | -
L-Phenylalanine:oxygen oxidoreductase (deaminating) | H2O + dioxygen + L-phenylalanine <-> NH4(+) + keto-phenylpyruvate + hydrogen peroxide | intracellular | 1.4.3.2 | LBL_1402 or LBL_2212 | -
L-Tyrosine:oxygen oxidoreductase (deaminating) | H(+) + H2O + dioxygen + L-tyrosine zwitterion <-> H(+) + NH4(+) + 3-(4-hydroxyphenyl)pyruvate + hydrogen peroxide | intracellular | 1.4.3.2 | LBL_1402 or LBL_2212 | -
L-tyrosine:pyruvate aminotransferase | pyruvate + L-tyrosine zwitterion <-> 3-(4-hydroxyphenyl)pyruvate + L-alanine zwitterion | intracellular | 2.6.1.58 | LBL_1402 or LBL_2212 | -
L-phenylalanine:pyruvate aminotransferase | pyruvate + L-phenylalanine <-> keto-phenylpyruvate + L-alanine zwitterion | intracellular | 2.6.1.58 | LBL_1402 or LBL_2212 | -
L-Phenylalanine:2-oxoglutarate aminotransferase | 2-oxoglutarate + L-phenylalanine <-> keto-phenylpyruvate + L-glutamate | intracellular | 2.6.1.1, 2.6.1.24, 2.6.1.42, 2.6.1.5, 2.6.1.57, 2.6.1.58, 2.6.1.60, 2.6.1.7, 2.6.1.9 | LBL_2212 or LBL_1402 | -
L-serine hydro-lyase (adding indole; L-tryptophan-forming) | H2O + L-tryptophan zwitterion <-> indole + L-serine | intracellular | 4.2.1.122, 4.2.1.20 | LBL_0928 or LBL_0929 | -
Phosphoenolpyruvate:D-erythrose-4-phosphate C-(1-carboxyvinyl)transferase (phosphate hydrolysing, 2-carboxy-2-oxoethyl-forming) | H2O + D-erythrose 4-phosphate(2-) + phosphoenolpyruvate <-> 7-phospho-2-dehydro-3-deoxy-D-arabino-heptonate + phosphate | intracellular | 2.5.1.54, 4.1.2.15 | LBL_2728 | -
2-Dehydro-3-deoxy-D-arabino-heptonate 7-phosphate phosphate-lyase (cyclyzing) | (-)-3-dehydroquinate + phosphate <-> 7-phospho-2-dehydro-3-deoxy-D-arabino-heptonate | intracellular | 4.2.3.4, 4.6.1.3 | LBL_0942 | -
N-(5-Phospho-D-ribosyl)anthranilate:pyrophosphate phosphoribosyl-transferase | anthranilate + 5-phosphoribosyl diphosphate <-> diphosphate(3-) + N-(5-phosphonato-beta-D-ribosyl)anthranilate | intracellular | 2.4.2.18 | LBL_2151 | -
N-(5-Phospho-beta-D-ribosyl)anthranilate ketol-isomerase | N-(5-phosphonato-beta-D-ribosyl)anthranilate <-> 1-(2-carboxylatophenylamino)-1-deoxy-D-ribulose 5-phosphate(3-) | intracellular | 5.3.1.24 | LBL_1418 | -
3-Dehydroquinate hydro-lyase | H2O + 3-Dehydroshikimate <-> (-)-3-dehydroquinate | intracellular | 4.2.1.10 | LBL_2987 | -